One subsystem of KBase model GCF_000982825.1, a genome-scale metabolic model of Cronobacter sakazakii: 16 reactions and 15 genes.
The model file names no subsystems; reactions are grouped by the subsystem or pathway that their identifiers have in BiGG, VMH, KEGG or MetaCyc, so a group may be only a fragment of its pathway.

- NAD + NADPH <-> NADH + NADP in the cytosol. NADPH:NAD+ oxidoreductase (B-specific) (EC 1.6.1.1, 1.6.1.2, 1.6.1.3), encoded by CSK29544_RS03765 or CSK29544_RS15910 or CSK29544_RS15905.
- ATP + NAD <-> NADP + ADP + H+ in the cytosol. ATP:NAD+ 2'-phosphotransferase (EC 2.7.1.23), encoded by CSK29544_RS09220.
- O2 + L-Aspartate -> H2O2 + H+ + Iminoaspartate in the cytosol. L-aspartate:oxygen oxidoreductase (EC 1.4.3.16), encoded by CSK29544_RS09425.
- Glycerone-phosphate + Iminoaspartate -> 2 H2O + Phosphate + Quinolinate in the cytosol. glycerone phosphate:iminosuccinate alkyltransferase (cyclizing) (EC 2.5.1.72), encoded by CSK29544_RS19125.
- H+ + PRPP + Quinolinate -> CO2 + PPi + Nicotinate ribonucleotide in the cytosol. Nicotinate-nucleotide:pyrophosphate phosphoribosyltransferase (carboxylating) (EC 2.4.2.19), encoded by CSK29544_RS00770.
- H2O + Nicotinate ribonucleotide -> Phosphate + Nicotinate D-ribonucleoside in the cytosol. Nicotinate D-ribonucleotide phosphohydrolase (EC 3.1.3.5), encoded by CSK29544_RS20015.
- Phosphate + Nicotinate D-ribonucleoside <-> H+ + Niacin + Ribose 1-phosphate in the cytosol. Nicotinate D-ribonucleoside:orthophosphate ribosyltransferase (EC 2.4.2.1), encoded by CSK29544_RS01470.
- PPi + Nicotinate ribonucleotide <-> PRPP + Niacin in the cytosol. Nicotinate D-ribonucleotide:diphosphate phosphoribosyltransferase (EC 2.4.2.11), encoded by CSK29544_RS18250.
- PPi + Nicotinamide ribonucleotide <-> PRPP + Nicotinamide in the cytosol. nicotinamide-D-ribonucleotide:diphosphate phospho-alpha-D-ribosyltransferase (EC 2.4.2.12), encoded by CSK29544_RS06305.
- H2O + Nicotinamide -> NH3 + Niacin in the cytosol. Nicotinamide amidohydrolase (EC 3.5.1.19, 3.5.1.4), encoded by CSK29544_RS16980.
- Phosphate + N-Ribosylnicotinamide <-> H+ + Nicotinamide + Ribose 1-phosphate in the cytosol. N-Ribosylnicotinamide:orthophosphate ribosyltransferase (EC 2.4.2.1), encoded by CSK29544_RS01470.
- ATP + Nicotinate ribonucleotide <-> PPi + Deamido-NAD in the cytosol. ATP:nicotinamide-nucleotide adenylyltransferase (EC 2.7.7.1, 2.7.7.18), encoded by CSK29544_RS19555.
- ATP + NH3 + Deamido-NAD -> NAD + PPi + AMP + 2 H+ in the cytosol. deamido-NAD+:ammonia ligase (AMP-forming) (EC 6.3.1.5, 6.3.5.1), encoded by CSK29544_RS16890.
- H2O + Nicotinamide ribonucleotide -> Phosphate + N-Ribosylnicotinamide in the cytosol. Nicotinamide ribonucleotide phosphohydrolase (EC 3.1.3.5), encoded by CSK29544_RS20015.
- ATP + N-Ribosylnicotinamide <-> ADP + H+ + Nicotinamide ribonucleotide in the cytosol. ATP:N-ribosylnicotinamide 5'-phosphotransferase (EC 2.7.1.22), encoded by CSK29544_RS01445.
- ATP + Nicotinamide ribonucleotide <-> NAD + PPi in the cytosol. ATP:nicotinamide-nucleotide adenylyltransferase (EC 2.7.7.1, 2.7.7.18), encoded by CSK29544_RS01445.

Genes: CSK29544_RS19125, CSK29544_RS20015, CSK29544_RS00770, CSK29544_RS06305, CSK29544_RS16980, CSK29544_RS19555, CSK29544_RS01470, CSK29544_RS01445, CSK29544_RS03765, CSK29544_RS15910, CSK29544_RS15905, CSK29544_RS18250, CSK29544_RS09220, CSK29544_RS09425, CSK29544_RS16890

Subsystem: Nicotinate and nicotinamide metabolism